Pathway: Peptidoglycan biosynthesis - Sphingopyxis sp. QXT-31
KEGG pathway sphq00550
Organism: Sphingopyxis sp. QXT-31 (Prokaryotes > Bacteria > Alphaproteobacteria > Sphingopyxis)
Derived from the reference map by orthology, which does not show that the pathway is active here.
Class: Metabolism > Glycan biosynthesis and metabolism

Peptidoglycan is a macromolecule made of long aminosugar strands cross-linked by short peptides. It forms the cell wall in bacteria surrounding the cytoplasmic membrane. The glycan strands are typically comprised of repeating N-acetylglucosamine (GlcNAc) and N-acetylmuramic acid (MurNAc) disaccharides. Each MurNAc is linked to a peptide of three to five amino acid residues. Disaccharide subunits are first assembled on the cytoplasmic side of the bacterial membrane on a polyisoprenoid anchor (lipid I and II). Polymerization of disaccharide subunits by transglycosylases and cross-linking of glycan strands by transpeptidases occur on the other side of the membrane. Bacterial cell wall biosynthesis inhibitors form a major class of antibiotics.

Reactions:
UDP-N-acetyl-alpha-D-glucosamine => UDP-N-acetyl-3-(1-carboxyvinyl)-D-glucosamine. Phosphoenolpyruvate + UDP-N-acetyl-alpha-D-glucosamine <=> UDP-N-acetyl-3-(1-carboxyvinyl)-D-glucosamine + Orthophosphate (R00660, EC 2.5.1.7). Catalysed by UDP-N-acetylglucosamine 1-carboxyvinyltransferase: BWQ93_19775.
UDP-N-acetyl-3-(1-carboxyvinyl)-D-glucosamine => UDP-N-acetylmuramate. UDP-N-acetylmuramate + NAD+ <=> UDP-N-acetyl-3-(1-carboxyvinyl)-D-glucosamine + NADH + H+ (R03191, EC 1.3.1.98). Catalysed by UDP-N-acetylmuramate dehydrogenase: BWQ93_00535.
UDP-N-acetylmuramate => UDP-N-acetylmuramoyl-L-alanine. ATP + UDP-N-acetylmuramate + L-Alanine <=> ADP + Orthophosphate + UDP-N-acetylmuramoyl-L-alanine (R03193, EC 6.3.2.8). Catalysed by UDP-N-acetylmuramate--alanine ligase: BWQ93_00430, BWQ93_00530.
UDP-N-acetylmuramoyl-L-alanine => UDP-N-acetylmuramoyl-L-alanyl-D-glutamate. ATP + UDP-N-acetylmuramoyl-L-alanine + D-Glutamate <=> ADP + Orthophosphate + UDP-N-acetylmuramoyl-L-alanyl-D-glutamate (R02783, EC 6.3.2.9). Catalysed by UDP-N-acetylmuramoylalanine--D-glutamate ligase: BWQ93_00515.
UDP-N-acetylmuramoyl-L-alanyl-gamma-D-glutamyl-L-lysine + D-Alanyl-D-alanine => UDPMurNAc(oyl-L-Ala-D-gamma-Glu-L-Lys-D-Ala-D-Ala). ATP + UDP-N-acetylmuramoyl-L-alanyl-gamma-D-glutamyl-L-lysine + D-Alanyl-D-alanine <=> ADP + Orthophosphate + UDPMurNAc(oyl-L-Ala-D-gamma-Glu-L-Lys-D-Ala-D-Ala) (R04573, EC 6.3.2.10). Catalysed by UDP-N-acetylmuramoyl-tripeptide--D-alanyl-D-alanine ligase: BWQ93_00505.
UDPMurNAc(oyl-L-Ala-D-gamma-Glu-L-Lys-D-Ala-D-Ala) + di-trans,poly-cis-Undecaprenyl phosphate => MurAc(oyl-L-Ala-D-gamma-Glu-L-Lys-D-Ala-D-Ala)-diphospho-undecaprenol. UDPMurNAc(oyl-L-Ala-D-gamma-Glu-L-Lys-D-Ala-D-Ala) + di-trans,poly-cis-Undecaprenyl phosphate <=> UMP + MurAc(oyl-L-Ala-D-gamma-Glu-L-Lys-D-Ala-D-Ala)-diphospho-undecaprenol (R05629, EC 2.7.8.13). Catalysed by phospho-N-acetylmuramoyl-pentapeptide-transferase: BWQ93_00510.
MurAc(oyl-L-Ala-D-gamma-Glu-L-Lys-D-Ala-D-Ala)-diphospho-undecaprenol => Undecaprenyl-diphospho-N-acetylmuramoyl-(N-acetylglucosamine)-L-alanyl-gamma-D-glutamyl-L-lysyl-D-alanyl-D-alanine. MurAc(oyl-L-Ala-D-gamma-Glu-L-Lys-D-Ala-D-Ala)-diphospho-undecaprenol + UDP-N-acetyl-alpha-D-glucosamine <=> Undecaprenyl-diphospho-N-acetylmuramoyl-(N-acetylglucosamine)-L-alanyl-gamma-D-glutamyl-L-lysyl-D-alanyl-D-alanine + UDP (R05662, EC 2.4.1.227). Catalysed by UDP-N-acetylglucosamine--N-acetylmuramyl-(pentapeptide) pyrophosphoryl-undecaprenol N-acetylglucosamine transferase: BWQ93_00525.
UDP-N-acetylmuramoyl-L-alanyl-D-glutamate => UDP-N-acetylmuramoyl-L-alanyl-gamma-D-glutamyl-meso-2,6-diaminopimelate. ATP + UDP-N-acetylmuramoyl-L-alanyl-D-glutamate + meso-2,6-Diaminoheptanedioate <=> ADP + Orthophosphate + UDP-N-acetylmuramoyl-L-alanyl-gamma-D-glutamyl-meso-2,6-diaminopimelate (R02788, EC 6.3.2.13). Catalysed by UDP-N-acetylmuramoyl-L-alanyl-D-glutamate--2,6-diaminopimelate ligase: BWQ93_00500.
UDP-N-acetylmuramoyl-L-alanyl-gamma-D-glutamyl-meso-2,6-diaminopimelate + D-Alanyl-D-alanine => UDP-N-acetylmuramoyl-L-alanyl-D-glutamyl-6-carboxy-L-lysyl-D-alanyl-D-alanine. ATP + UDP-N-acetylmuramoyl-L-alanyl-gamma-D-glutamyl-meso-2,6-diaminopimelate + D-Alanyl-D-alanine <=> ADP + Orthophosphate + UDP-N-acetylmuramoyl-L-alanyl-D-glutamyl-6-carboxy-L-lysyl-D-alanyl-D-alanine (R04617, EC 6.3.2.10). Catalysed by UDP-N-acetylmuramoyl-tripeptide--D-alanyl-D-alanine ligase: BWQ93_00505.
UDP-N-acetylmuramoyl-L-alanyl-D-glutamyl-6-carboxy-L-lysyl-D-alanyl-D-alanine + di-trans,poly-cis-Undecaprenyl phosphate => Undecaprenyl-diphospho-N-acetylmuramoyl-L-alanyl-D-glutamyl-meso-2,6-diaminopimeloyl-D-alanyl-D-alanine. UDP-N-acetylmuramoyl-L-alanyl-D-glutamyl-6-carboxy-L-lysyl-D-alanyl-D-alanine + di-trans,poly-cis-Undecaprenyl phosphate <=> UMP + Undecaprenyl-diphospho-N-acetylmuramoyl-L-alanyl-D-glutamyl-meso-2,6-diaminopimeloyl-D-alanyl-D-alanine (R05630, EC 2.7.8.13). Catalysed by phospho-N-acetylmuramoyl-pentapeptide-transferase: BWQ93_00510.
Undecaprenyl-diphospho-N-acetylmuramoyl-L-alanyl-D-glutamyl-meso-2,6-diaminopimeloyl-D-alanyl-D-alanine => Undecaprenyl-diphospho-N-acetylmuramoyl-(N-acetylglucosamine)-L-alanyl-D-glutamyl-meso-2,6-diaminopimeloyl-D-alanyl-D-alanine. Undecaprenyl-diphospho-N-acetylmuramoyl-L-alanyl-D-glutamyl-meso-2,6-diaminopimeloyl-D-alanyl-D-alanine + UDP-N-acetyl-alpha-D-glucosamine <=> Undecaprenyl-diphospho-N-acetylmuramoyl-(N-acetylglucosamine)-L-alanyl-D-glutamyl-meso-2,6-diaminopimeloyl-D-alanyl-D-alanine + UDP (R05032, EC 2.4.1.227). Catalysed by UDP-N-acetylglucosamine--N-acetylmuramyl-(pentapeptide) pyrophosphoryl-undecaprenol N-acetylglucosamine transferase: BWQ93_00525.
UDP-N-acetyl-3-(1-carboxyvinyl)-D-glucosamine => UDP-N-acetylmuramate. UDP-N-acetylmuramate + NADP+ <=> UDP-N-acetyl-3-(1-carboxyvinyl)-D-glucosamine + NADPH + H+ (R03192, EC 1.3.1.98). Catalysed by UDP-N-acetylmuramate dehydrogenase: BWQ93_00535.
D-Alanine <=> D-Alanyl-D-alanine. ATP + 2 D-Alanine <=> ADP + Orthophosphate + D-Alanyl-D-alanine (R01150, EC 6.3.2.4). Catalysed by D-alanine-D-alanine ligase: BWQ93_00540, BWQ93_00770.
trans,trans-Farnesyl diphosphate => di-trans,poly-cis-Undecaprenyl diphosphate. trans,trans-Farnesyl diphosphate + 8 Isopentenyl diphosphate <=> di-trans,poly-cis-Undecaprenyl diphosphate + 8 Diphosphate (R06447, EC 2.5.1.31). Catalysed by undecaprenyl diphosphate synthase: BWQ93_10165.
di-trans,poly-cis-Undecaprenyl diphosphate => di-trans,poly-cis-Undecaprenyl phosphate. di-trans,poly-cis-Undecaprenyl diphosphate + H2O <=> di-trans,poly-cis-Undecaprenyl phosphate + Orthophosphate (R05627, EC 3.6.1.27). Catalysed by undecaprenyl-diphosphatase: BWQ93_09585.

Other genes on the map:
BWQ93_01060: monofunctional biosynthetic peptidoglycan transglycosylase [K03814; EC 2.4.99.28]
BWQ93_10315: penicillin-binding protein [K05366; EC 2.4.99.28, 3.4.16.4]
BWQ93_16510: penicillin-binding protein [K05366; EC 2.4.99.28, 3.4.16.4]
BWQ93_17335: penicillin-binding protein [K05366; EC 2.4.99.28, 3.4.16.4]
BWQ93_14435: penicillin-binding protein 1C [K05367; EC 2.4.99.28]
BWQ93_00520: cell division protein FtsW [K03588; EC 2.4.99.28]
BWQ93_08115: rod shape-determining protein RodA [K05837; EC 2.4.99.28]
BWQ93_08110: penicillin-binding protein 2 [K05515; EC 3.4.16.4]
BWQ93_00495: peptidoglycan glycosyltransferase [K03587; EC 3.4.16.4]
BWQ93_05415: hypothetical protein [K07258; EC 3.4.16.4]
BWQ93_10870: D-alanyl-D-alanine carboxypeptidase/D-alanyl-D-alanine-endopeptidase [K07259; EC 3.4.16.4, 3.4.21.-]
